Fructose and mannose metabolism in Streptococcus pneumoniae GA18068
Subsystem of AGORA2 Streptococcus pneumoniae GA18068, a genome-scale metabolic model of Streptococcus pneumoniae GA18068, version 2.01. It holds 8 reactions and 8 genes.

reaction | equation | compartment | EC | gene rule | PMID
D-Fructose 1-Phosphate D-Glyceraldehyde-3-Phosphate-Lyase | D-Fructose 1-phosphate <=> Dihydroxyacetone phosphate + D-Glyceraldehyde | cytosol | 4.1.2.13 | CN40_RS06060 | -
L-fuculose 1-phosphate aldolase | L-Fuculose 1-phosphate <=> Dihydroxyacetone phosphate + (S)-lactaldehyde | cytosol | 4.1.2.17 | CN40_RS13790 | -
L-fucose isomerase | L-fucose <=> L-fuculose | cytosol | 5.3.1.25 | CN40_RS13750 | -
L-fuculokinase | ATP + L-fuculose => ADP + L-Fuculose 1-phosphate + proton | cytosol | 2.7.1.51 | CN40_RS13795 | -
Hexokinase (D-Fructose:ATP) | ATP + D-Fructose => ADP + D-Fructose 6-phosphate + proton | cytosol | 2.7.1.1, 2.7.1.4 | CN40_RS11320 | -
mannitol-1-phosphate 5-dehydrogenase | D-Mannitol 1-phosphate + Nicotinamide adenine dinucleotide <=> D-Fructose 6-phosphate + proton + Nicotinamide adenine dinucleotide - reduced | cytosol | 1.1.1.17 | CN40_RS05110 | -
Mannose-6-Phosphate Isomerase | D-Mannose 6-phosphate <=> D-Fructose 6-phosphate | cytosol | 5.3.1.8 | CN40_RS06665 | -
Alpha-galactosidase (EC 3.2.1.22) | Water + mannotriose (beta-1,4) <=> D-Galactose + Melibiose | cytosol | 3.2.1.22 | CN40_RS12205 | -

Genes: CN40_RS06060, CN40_RS13750, CN40_RS13795, CN40_RS13790, CN40_RS11320, CN40_RS05110, CN40_RS06665, CN40_RS12205